Glutathione metabolism in Geobacillus sp. (strain Y412MC61)
Subsystem of Path2Models BMID000000141222, a genome-scale metabolic model of Geobacillus sp. (strain Y412MC61). It holds 14 reactions and 19 genes.
The model assigns no subsystems; reactions are grouped by the KEGG pathway of their KEGG reaction, so a group may be only a fragment of its pathway. Arrows are two-way because the pipeline did not curate directions.

1. 6-phospho-D-gluconate:NADP+ 2-oxidoreductase (decarboxylating) (MNXR2793_i), EC 1.1.1.-, 1.1.1.44
   CO(2) + D-ribulose 5-phosphate(2-) + NADPH ⇌ 6-phosphonatooxy-D-gluconate + NADP(+)  (intracellular)
   Genes: GYMC61_0326 or MetaCyc_GI3L_361_MONOMER or MetaCyc_GI3L_1893_MONOMER
   KEGG R01528

2. D-glucose-6-phosphate:NADP+ 1-oxidoreductase (MNXR2456_i), EC 1.1.1.49
   H(+) + 6-O-phosphono-D-glucono-1,5-lactone + NADPH ⇌ NADP(+) + beta-D-glucose 6-phosphate(2-)  (intracellular)
   Genes: GYMC61_0348 or MetaCyc_GI3L_383_MONOMER
   KEGG R00835, R02736

3. Isocitrate:NADP+ oxidoreductase (decarboxylating) (MNXR31729_i), EC 1.1.1.42
   CO(2) + 2-oxoglutarate + NADPH ⇌ NADP(+) + isocitrate(3-)  (intracellular)
   Genes: GYMC61_0782
   KEGG R00267

4. S-adenosylmethioninamine:spermidine 3-aminopropyltransferase (MNXR4895_i), EC 2.5.1.16, 2.5.1.22
   H(+) + 5'-S-methyl-5'-thioadenosine + spermine(4+) ⇌ spermidine(3+) + S-adenosylmethioninaminium  (intracellular)
   Genes: GYMC61_2546 or GYMC61_3461
   KEGG R02869

5. S-adenosylmethioninamine:putrescine 3-aminopropyltransferase (MNXR4892_i), EC 2.5.1.16
   H(+) + spermidine(3+) + 5'-S-methyl-5'-thioadenosine ⇌ putrescine + S-adenosylmethioninaminium  (intracellular)
   Genes: GYMC61_2546 or GYMC61_3461 or MetaCyc_GI3L_2643_MONOMER or MetaCyc_GI3L_3578_MONOMER
   KEGG R01920

6. S-adenosylmethioninamine:cadaverine 3-aminopropyltransferase (MNXR60752_i), EC 2.5.1.16
   H(+) + 5'-S-methyl-5'-thioadenosine + aminopropylcadaverine ⇌ S-adenosylmethioninaminium + cadaverine  (intracellular)
   Genes: GYMC61_2546 or GYMC61_3461
   KEGG R08359

7. (5-Glutamyl)-peptide:amino-acid 5-glutamyltransferase (MNXR48635_i), EC 2.3.2.2
   H2O + R-S-Glutathione ⇌ H(+) + R-S-Cysteinylglycine + L-glutamate  (intracellular)
   Genes: GYMC61_3397
   KEGG R03916

8. R04951 (MNXR15854_i), EC 3.4.11.1, 3.4.11.2, 3.4.11.23, 3.4.13.-
   H2O + R-S-Cysteinylglycine ⇌ S-alkyl-L-cysteine + glycine  (intracellular)
   Genes: GYMC61_3023
   KEGG R04951

9. L-cysteinylglycine dipeptidase (MNXR718_i), EC 3.4.11.1, 3.4.11.2, 3.4.11.23, 3.4.13.-, 3.4.13.18, 3.4.13.3
   H2O + L-cysteinylglycine ⇌ glycine + L-cysteine zwitterion  (intracellular)
   Genes: GYMC61_3023 or MetaCyc_GI3L_3137_MONOMER
   KEGG R00899

10. glutathione gamma-glutamylaminopeptidase (MNXR31648_i), EC 2.3.2.2, 3.4.11.4, 3.4.19.13
   H2O + glutathione ⇌ L-cysteinylglycine + L-glutamate  (intracellular)
   Genes: GYMC61_3397
   KEGG R00494

11. glutathione:L-amino-acid 5-glutamyltransferase (MNXR54737_i), EC 2.3.2.2
   H(+) + an L-amino acid + glutathione ⇌ 5-L-glutamyl amino acid + L-cysteinylglycine  (intracellular)
   Genes: GYMC61_3397 or MetaCyc_GI3L_3514_MONOMER
   KEGG R01262

12. (5-L-Glutamyl)-L-amino-acid 5-glutamyltransferase (cyclizing) (MNXR54280_i), EC 2.3.2.4
   H(+) + an L-amino acid + 5-oxo-L-prolinate ⇌ 5-L-glutamyl amino acid  (intracellular)
   KEGG R03749

13. 5-oxo-L-proline amidohydrolase (ATP-hydrolysing) (MNXR33124_i), EC 3.5.2.9
   2 H2O + ATP + 5-oxo-L-prolinate ⇌ H(+) + ADP + L-glutamate + phosphate  (intracellular)
   Genes: MetaCyc_GI3L_3700_MONOMER or MetaCyc_GI3L_3703_MONOMER or MetaCyc_GI3L_3718_MONOMER or MetaCyc_GI3L_3719_MONOMER
   KEGG R00251

14. glutathione:hydrogen-peroxide oxidoreductase (MNXR2828_i), EC 1.11.1.9
   hydrogen peroxide + 2 glutathione ⇌ glutathione disulfide(2-) + 2 H2O  (intracellular)
   Genes: GYMC61_2597
   KEGG R00274